# Tyrosine metabolism - Streptomyces sp. RPA4-5
KEGG pathway srpa00350
Organism: Streptomyces sp. RPA4-5 (Prokaryotes > Bacteria > Actinomycetota > Streptomyces)
The steps and any description are KEGG's general ones. This genome's genes are matched to them by orthology.
Class: Metabolism > Amino acid metabolism

Tyrosine degradation, tyrosine => homogentisate (module M00044, partly present):
1. L-Tyrosine <=> 3-(4-Hydroxyphenyl)pyruvate. L-Tyrosine + 2-Oxoglutarate <=> 3-(4-Hydroxyphenyl)pyruvate + L-Glutamate (R00734, EC 2.6.1.1, 2.6.1.9). Catalysed by aspartate aminotransferase: HEP86_18330, HEP86_19180; histidinol-phosphate aminotransferase: HEP86_03370, HEP86_10575, HEP86_11455, hisC (HEP86_21000).
2. 3-(4-Hydroxyphenyl)pyruvate => Homogentisate. 3-(4-Hydroxyphenyl)pyruvate + Oxygen <=> Homogentisate + CO2 (R02521, EC 1.13.11.27). Catalysed by 4-hydroxyphenylpyruvate dioxygenase: hppD (HEP86_15930).
3. Homogentisate => 4-Maleylacetoacetate. Homogentisate + Oxygen <=> 4-Maleylacetoacetate (R02519, EC 1.13.11.5). Catalysed by homogentisate 1,2-dioxygenase: HEP86_09710.
4. 4-Maleylacetoacetate => 4-Fumarylacetoacetate. Reaction R03181. No gene is listed for this step.
5. 4-Fumarylacetoacetate => Acetoacetate + Fumarate. Acetoacetate + Fumarate <=> 4-Fumarylacetoacetate + H2O (R01364, EC 3.7.1.2). Catalysed by fumarylacetoacetase: fahA (HEP86_18525).

Further reactions:
* L-Tyrosine => 3,4-Dihydroxy-L-phenylalanine. L-Tyrosine + Oxygen <=> 3,4-Dihydroxy-L-phenylalanine + H2O (R00731, EC 1.14.18.1). Catalysed by tyrosinase: HEP86_05960.
* 5,6-Dihydroxyindole => Indole-5,6-quinone. 2 5,6-Dihydroxyindole + Oxygen <=> 2 Indole-5,6-quinone + 2 H2O (R04884, EC 1.14.18.1). Catalysed by tyrosinase: HEP86_05960.
* Tyramine => 4-Hydroxyphenylacetaldehyde. Tyramine + H2O + Oxygen <=> 4-Hydroxyphenylacetaldehyde + Ammonia + Hydrogen peroxide (R02382, EC 1.4.3.21, 1.4.3.4). Catalysed by monoamine oxidase: HEP86_35800, HEP86_37955, HEP86_39260; primary-amine oxidase: HEP86_31110.
* Maleylpyruvate <=> 3-Fumarylpyruvate (R03868, EC 5.2.1.4). Catalysed by maleylpyruvate isomerase: HEP86_06650, HEP86_10985.
* 4-Hydroxyphenylacetaldehyde => 4-Hydroxyphenylethanol. 4-Hydroxyphenylethanol + NAD+ <=> 4-Hydroxyphenylacetaldehyde + NADH + H+ (R04304, EC 1.1.1.90). Catalysed by aryl-alcohol dehydrogenase: HEP86_08930.
* L-Tyrosine => Dopaquinone. 3,4-Dihydroxy-L-phenylalanine + L-Tyrosine + Oxygen <=> Dopaquinone + 3,4-Dihydroxy-L-phenylalanine + H2O (R02078, EC 1.14.18.1). Catalysed by tyrosinase: HEP86_05960.
* Succinate semialdehyde => Succinate. Succinate semialdehyde + NAD+ + H2O <=> Succinate + NADH + H+ (R00713, EC 1.2.1.16). Catalysed by succinate-semialdehyde dehydrogenase / glutarate-semialdehyde dehydrogenase: HEP86_24790, HEP86_34100.
* Succinate semialdehyde => Succinate. Succinate semialdehyde + NADP+ + H2O <=> Succinate + NADPH + H+ (R00714, EC 1.2.1.16, 1.2.1.79). Catalysed by succinate-semialdehyde dehydrogenase / glutarate-semialdehyde dehydrogenase: HEP86_24790, HEP86_34100.
* Dopamine => 3,4-Dihydroxyphenylacetaldehyde. Dopamine + H2O + Oxygen <=> 3,4-Dihydroxyphenylacetaldehyde + Ammonia + Hydrogen peroxide (R04300, EC 1.4.3.21, 1.4.3.4). Catalysed by monoamine oxidase: HEP86_35800, HEP86_37955, HEP86_39260; primary-amine oxidase: HEP86_31110.
* 3-Methoxytyramine => 3-Methoxy-4-hydroxyphenylacetaldehyde. 3-Methoxytyramine + H2O + Oxygen <=> 3-Methoxy-4-hydroxyphenylacetaldehyde + Hydrogen peroxide + Ammonia (R04890, EC 1.4.3.4). Catalysed by monoamine oxidase: HEP86_35800, HEP86_37955, HEP86_39260.
* L-Noradrenaline => 3,4-Dihydroxymandelaldehyde. L-Noradrenaline + H2O + Oxygen <=> 3,4-Dihydroxymandelaldehyde + Ammonia + Hydrogen peroxide (R02532, EC 1.4.3.4). Catalysed by monoamine oxidase: HEP86_35800, HEP86_37955, HEP86_39260.
* L-Normetanephrine => 3-Methoxy-4-hydroxyphenylglycolaldehyde. L-Normetanephrine + H2O + Oxygen <=> 3-Methoxy-4-hydroxyphenylglycolaldehyde + Ammonia + Hydrogen peroxide (R04893, EC 1.4.3.4). Catalysed by monoamine oxidase: HEP86_35800, HEP86_37955, HEP86_39260.
* L-Adrenaline => 3,4-Dihydroxymandelaldehyde. L-Adrenaline + H2O + Oxygen <=> 3,4-Dihydroxymandelaldehyde + Methylamine + Hydrogen peroxide (R02919, EC 1.4.3.4). Catalysed by monoamine oxidase: HEP86_35800, HEP86_37955, HEP86_39260.
* L-Metanephrine => 3-Methoxy-4-hydroxyphenylglycolaldehyde. L-Metanephrine + H2O + Oxygen <=> 3-Methoxy-4-hydroxyphenylglycolaldehyde + Hydrogen peroxide + Methylamine (R04894, EC 1.4.3.4). Catalysed by monoamine oxidase: HEP86_35800, HEP86_37955, HEP86_39260.
* 3,4-Dihydroxyphenylethyleneglycol <=> 3,4-Dihydroxymandelaldehyde. 3,4-Dihydroxyphenylethyleneglycol + NAD+ <=> 3,4-Dihydroxymandelaldehyde + NADH + H+ (R04880, EC 1.1.1.1). Catalysed by alcohol dehydrogenase: HEP86_05025, HEP86_32380; S-(hydroxymethyl)glutathione dehydrogenase / alcohol dehydrogenase: HEP86_09670, HEP86_12850; alcohol dehydrogenase, propanol-preferring: HEP86_04645.

Compounds on the reference map, across all species:
Pyruvate; Succinate; L-Tyrosine; Fumarate; Phenol; Acetoacetate; Succinate semialdehyde; 3,4-Dihydroxy-L-phenylalanine; Tyramine; Hydroquinone; Homogentisate; L-Noradrenaline; 2,5-Dihydroxybenzoate; 4-Hydroxyphenylacetate; L-Adrenaline; 4-Coumarate; Dopaquinone; 4-Maleylacetoacetate; 3,5-Diiodo-L-tyrosine; 4-Fumarylacetoacetate; 3,4-Dihydroxyphenylacetate; 3-(4-Hydroxyphenyl)pyruvate; Maleic acid; L-Dopachrome; Thyroxine; Rosmarinate; Maleylpyruvate; N-Methyltyramine; Triiodothyronine; 3-Fumarylpyruvate; 3-Iodo-L-tyrosine; 2-Oxohept-3-enedioate; 4-Chlorophenylacetate; Dopamine; 4-Hydroxyphenylacetaldehyde; (R)-3-(4-Hydroxyphenyl)lactate; 3,4-Dihydroxyphenylacetaldehyde; 3-(3,4-Dihydroxyphenyl)pyruvate; 5-Carboxy-2-oxohept-3-enedioate; 5,6-Dihydroxyindole-2-carboxylate; 5-Carboxymethyl-2-hydroxymuconate; 3-Amino-3-(4-hydroxyphenyl)propanoate; 2-Hydroxy-5-carboxymethylmuconate semialdehyde; 4-(L-Alanin-3-yl)-2-hydroxy-cis,cis-muconate 6-semialdehyde; 5-(L-Alanin-3-yl)-2-hydroxy-cis,cis-muconate 6-semialdehyde; 4-Hydroxyphenylacetyl-CoA; 2-Hydroxy-3-(4-hydroxyphenyl)propenoate; 3,4-Dihydroxyphenylethyleneglycol; 3,4-Dihydroxymandelaldehyde; 5,6-Dihydroxyindole; Indole-5,6-quinone; 3,4-Dihydroxymandelate; 3-Methoxy-4-hydroxyphenylacetaldehyde; Homovanillate; 3-Methoxy-4-hydroxyphenylglycolaldehyde; 3-Methoxy-4-hydroxymandelate; Gentisate aldehyde; 3-Methoxytyramine; L-Metanephrine; L-Normetanephrine; 3-Hydroxyphenylacetate; 3-Methoxy-4-hydroxyphenylethyleneglycol; 4-Hydroxyphenylacetylglutamic acid; p-Hydroxyphenylacetylglycine; 2-Hydroxyhepta-2,4-dienedioate; 2-Carboxy-2,3-dihydro-5,6-dihydroxyindole; 4-Hydroxyphenylethanol; Salidroside; Stizolobate; Stizolobinate; Hordenine; 2,4-Dihydroxyhept-2-enedioate; 3,4-Dihydroxyphenylpropanoate; Cysteinyldopa; Phaeomelanin; Eumelanin; 5,6-Indolequinone-2-carboxylic acid; (R)-3-(3,4-Dihydroxyphenyl)lactate; Atromentin

Related pathways:
* Citrate cycle (TCA cycle); Phenylalanine metabolism; Phenylalanine, tyrosine and tryptophan biosynthesis; Pyruvate metabolism; Butanoate metabolism
